AGORA2 Acinetobacter baumannii AB 909 05: genome-scale metabolic model of Acinetobacter baumannii AB 909 05 (version 2.01)
AGORA2 reconstructs the metabolism of human-associated microbes: drafts from KBase/ModelSEED refined with the DEMETER pipeline (Heinken et al. 2023, PMID 36658342).

The model has 1552 reactions, 1352 metabolites and 811 genes. Metabolites by compartment: cytosol 1066, extracellular space 143, periplasm 143.

Subsystems (reactions, genes):
- Transport, periplasmatic: 307, 0
- Glycerophospholipid metabolism: 182, 24
- Exchange/demand reaction: 157, 108
- Fatty acid synthesis: 131, 26
- Nucleotide interconversion: 56, 35
- Valine, leucine, and isoleucine metabolism: 36, 45
- Cell wall biosynthesis: 34, 19
- Lipopolysaccharide biosynthesis: 30, 11
- Arginine and proline metabolism: 27, 34
- Glycolysis/gluconeogenesis: 25, 35
- Folate metabolism: 24, 22
- Methionine and cysteine metabolism: 22, 25
- Glycine, serine, alanine, and threonine metabolism: 22, 27
- Ubiquinone and other terpenoid-quinone biosynthesis: 20, 8
- Citric acid cycle: 19, 21
- NAD metabolism: 19, 19
- Reactions with no subsystem: 19, 7
- Pyruvate metabolism: 18, 27
- Peptide metabolism: 18, 6
- Phenylalanine metabolism: 18, 25
- Histidine metabolism: 17, 22
- Biotin metabolism: 15, 7
- Terpenoid backbone biosynthesis: 14, 8
- Pentose phosphate pathway: 14, 13
- Glyoxylate and dicarboxylate metabolism: 14, 16
- Purine catabolism: 13, 13
- Vitamin B12 metabolism: 13, 8
- Thiamine metabolism: 13, 14
- Vitamin B2 metabolism: 13, 13
- Butanoate metabolism: 12, 23
- Purine synthesis: 12, 11
- Benzoate degradation: 11, 18
- Tryptophan metabolism: 11, 21
- CoA synthesis: 11, 8
- Lysine metabolism: 10, 16
- Vitamin B6 metabolism: 10, 9
- Glutamate metabolism: 10, 13
- Alanine and aspartate metabolism: 10, 19
- Tyrosine metabolism: 9, 14
- Aminosugar metabolism: 9, 10
- Pyrimidine synthesis: 9, 17
- Heme synthesis: 9, 8
- Fatty acid oxidation: 8, 11
- Sulfur metabolism: 8, 13
- Pyrimidine catabolism: 8, 5
- Propanoate metabolism: 7, 9
- Urea cycle: 7, 9
- Drug metabolism: 6, 2
- Beta-alanine metabolism: 5, 9
- Pentose and glucuronate interconversions: 4, 5
- Glutathione metabolism: 4, 10
- Naphthalene degradation: 4, 2
- Others: 4, 8
- Unassigned: 4, 3
- Tetrahydrobiopterin metabolism: 3, 3
- Cholesterol metabolism: 3, 2
- Fructose and mannose metabolism: 3, 4
- Nucleotide salvage pathway: 3, 2
- Inositol phosphate metabolism: 3, 1
- Nitrogen metabolism: 3, 2
- ROS detoxification: 3, 9
- Polycyclic aromatic hydrocarbon degradation: 2, 1
- Nucleotide sugar metabolism: 2, 0
- Galactose metabolism: 2, 3
- tRNA Charging: 2, 2
- Starch and sucrose metabolism: 2, 2
- Carbon fixation pathways in prokaryotes: 1, 6
- Aminobenzoate degradation: 1, 1
- Phosphonate and phosphinate metabolism: 1, 1
- Ascorbate and aldarate metabolism: 1, 1
- Miscellaneous: 1, 2
- Biosynthesis of siderophore group nonribosomal peptides: 1, 1
- Transport, extracellular: 1, 1
- Aminophosphonate metabolism: 1, 1
- Oxidative phosphorylation: 1, 1